One subsystem of AGORA2 Acinetobacter calcoaceticus DSM 30006 CIP 81 8, a genome-scale metabolic model of Acinetobacter calcoaceticus DSM 30006 CIP 81 8, version 2.01: 295 reactions (part 2 of 2).

145. Glycyl-L-phenylalanine transport via ABC system, periplasmatic
   ATP [cytosol] + Glycylphenylalanine [periplasm] + Water [cytosol] → ADP [cytosol] + Glycylphenylalanine [cytosol] + proton [cytosol] + hydrogenphosphate [cytosol]

146. Glycylproline diffusion extracellular to periplasm
   Glycylproline [extracellular space] ⇌ Glycylproline [periplasm]

147. Glycyl-L-proline transport via ABC system, periplasmatic
   ATP [cytosol] + Glycylproline [periplasm] + Water [cytosol] → ADP [cytosol] + Glycylproline [cytosol] + proton [cytosol] + hydrogenphosphate [cytosol]

148. Glycyl-L-tyrosine diffusion extracellular to periplasm
   Glycyl-L-tyrosine [extracellular space] ⇌ Glycyl-L-tyrosine [periplasm]

149. Glycyl-L-tyrosine transport via ABC system, periplasmatic
   ATP [cytosol] + Glycyl-L-tyrosine [periplasm] + Water [cytosol] → ADP [cytosol] + Glycyl-L-tyrosine [cytosol] + proton [cytosol] + hydrogenphosphate [cytosol]

150. Glycine diffusion extracellular to periplasm
   Glycine [extracellular space] ⇌ Glycine [periplasm]

151. Glycine Reversible Transport via Proton Symport, periplasmatic
   Glycine [periplasm] + proton [periplasm] ⇌ Glycine [cytosol] + proton [cytosol]

152. Water diffusion extracellular to periplasm
   Water [extracellular space] ⇌ Water [periplasm]

153. H2O Transport via Diffusion, periplasmatic
   Water [periplasm] ⇌ Water [cytosol]

154. Malonate diffusion extracellular to periplasm
   Malonate [extracellular space] ⇌ Malonate [periplasm]

155. Transport of malonate [extraorganism-cytosol](secondary symport), periplasmatic
   Malonate [periplasm] + Sodium [periplasm] ⇌ Malonate [cytosol] + Sodium [cytosol]

156. Hexadecanoate (n-C16:0) diffusion extracellular to periplasm
   Hexadecanoate (n-C16:0) [extracellular space] ⇌ Hexadecanoate (n-C16:0) [periplasm]

157. Hexadecanoate transport via proton symport, periplasmatic
   proton [periplasm] + Hexadecanoate (n-C16:0) [periplasm] → proton [cytosol] + Hexadecanoate (n-C16:0) [cytosol]

158. hexanesulfonate diffusion extracellular to periplasm
   hexanesulfonate [extracellular space] ⇌ hexanesulfonate [periplasm]

159. hexanesulfonate transport via ABC system, periplasmatic
   ATP [cytosol] + Water [cytosol] + hexanesulfonate [periplasm] → ADP [cytosol] + proton [cytosol] + hexanesulfonate [cytosol] + hydrogenphosphate [cytosol]

160. Mercury (Hg+2) ABC transporter, periplasmatic
   ATP [cytosol] + Water [cytosol] + Hg2+ [cytosol] → ADP [cytosol] + proton [cytosol] + Hg2+ [periplasm] + hydrogenphosphate [cytosol]

161. Hg2+ diffusion extracellular to periplasm
   Hg2+ [extracellular space] ⇌ Hg2+ [periplasm]

162. L-histidine diffusion extracellular to periplasm
   L-histidine [extracellular space] ⇌ L-histidine [periplasm]

163. L-histidine transport via ABC system, periplasmatic, EC 3.6.3.21
   ATP [cytosol] + Water [cytosol] + L-histidine [periplasm] → ADP [cytosol] + proton [cytosol] + L-histidine [cytosol] + hydrogenphosphate [cytosol]

164. L-histidine reversible transport via proton symport, periplasmatic
   proton [periplasm] + L-histidine [periplasm] ⇌ proton [cytosol] + L-histidine [cytosol]

165. Hypoxanthine diffusion extracellular to periplasm
   Hypoxanthine [extracellular space] ⇌ Hypoxanthine [periplasm]

166. Hypoxanthine Transport, periplasmatic
   Hypoxanthine [periplasm] ⇌ Hypoxanthine [cytosol]

167. proton diffusion extracellular to periplasm
   proton [extracellular space] ⇌ proton [periplasm]

168. L-isoleucine diffusion extracellular to periplasm
   L-isoleucine [extracellular space] ⇌ L-isoleucine [periplasm]

169. L-isoleucine reversible transport via proton symport, periplasmatic
   proton [periplasm] + L-isoleucine [periplasm] ⇌ proton [cytosol] + L-isoleucine [cytosol]

170. Isethionic acid diffusion extracellular to periplasm
   Isethionic acid [extracellular space] ⇌ Isethionic acid [periplasm]

171. isethionate transport via ABC system, periplasmatic
   ATP [cytosol] + Water [cytosol] + Isethionic acid [periplasm] → ADP [cytosol] + proton [cytosol] + Isethionic acid [cytosol] + hydrogenphosphate [cytosol]

172. D-lactate diffusion extracellular to periplasm
   D-lactate [extracellular space] ⇌ D-lactate [periplasm]

173. D-Lactate Transport via Proton Symport, periplasmatic
   proton [periplasm] + D-lactate [periplasm] ⇌ proton [cytosol] + D-lactate [cytosol]

174. L-lactate diffusion extracellular to periplasm
   L-lactate [extracellular space] ⇌ L-lactate [periplasm]

175. L-Lactate Reversible Transport via Proton Symport, periplasmatic
   proton [periplasm] + L-lactate [periplasm] ⇌ proton [cytosol] + L-lactate [cytosol]

176. L-cysteate(1-) diffusion extracellular to periplasm
   L-cysteate(1-) [extracellular space] ⇌ L-cysteate(1-) [periplasm]

177. L-cysteate transport via ABC system, periplasmatic
   L-cysteate(1-) [periplasm] + ATP [cytosol] + Water [cytosol] → L-cysteate(1-) [cytosol] + ADP [cytosol] + proton [cytosol] + hydrogenphosphate [cytosol]

178. L-leucine diffusion extracellular to periplasm
   L-leucine [extracellular space] ⇌ L-leucine [periplasm]

179. L-leucine reversible transport via proton symport, periplasmatic
   proton [periplasm] + L-leucine [periplasm] ⇌ proton [cytosol] + L-leucine [cytosol]

180. L-lysine diffusion extracellular to periplasm
   L-lysine [extracellular space] ⇌ L-lysine [periplasm]

181. L-lysine transport via ABC system, periplasmatic, EC 3.6.3.21
   ATP [cytosol] + Water [cytosol] + L-lysine [periplasm] → ADP [cytosol] + proton [cytosol] + L-lysine [cytosol] + hydrogenphosphate [cytosol]

182. L-lysine reversible transport via proton symport, periplasmatic
   proton [periplasm] + L-lysine [periplasm] ⇌ proton [cytosol] + L-lysine [cytosol]

183. L-lysine transport out via proton antiport (cytoplasm to extracellular), periplasmatic
   proton [periplasm] + L-lysine [cytosol] → proton [cytosol] + L-lysine [periplasm]

184. Maltose diffusion extracellular to periplasm
   Maltose [extracellular space] ⇌ Maltose [periplasm]

185. maltose transport via PEP:Pyr PTS, periplasmatic
   Maltose [periplasm] + Phosphoenolpyruvate [cytosol] → Maltose 6-phosphate [cytosol] + Pyruvate [cytosol]

186. (S)-malate(2-) diffusion extracellular to periplasm
   L-malate [extracellular space] ⇌ L-malate [periplasm]

187. na1[c]/malate symporter, periplasmatic
   L-malate [periplasm] + Sodium [periplasm] ⇌ L-malate [cytosol] + Sodium [cytosol]

188. L-malate reversible transport via proton symport, periplasmatic
   proton [periplasm] + L-malate [periplasm] ⇌ proton [cytosol] + L-malate [cytosol]

189. Malate transport via proton symport (2 H), periplasmatic
   2 proton [periplasm] + L-malate [periplasm] → 2 proton [cytosol] + L-malate [cytosol]

190. D-Mannose diffusion extracellular to periplasm
   D-Mannose [extracellular space] ⇌ D-Mannose [periplasm]

191. D-mannose transport via PEP:Pyr PTS, periplasmatic
   D-Mannose [periplasm] + Phosphoenolpyruvate [cytosol] → D-Mannose 6-phosphate [cytosol] + Pyruvate [cytosol]

192. L-methionyl-L-alanine diffusion extracellular to periplasm
   L-methionyl-L-alanine [extracellular space] ⇌ L-methionyl-L-alanine [periplasm]

193. L-methionyl-L-alanine transport via ABC system, periplasmatic
   ATP [cytosol] + Water [cytosol] + L-methionyl-L-alanine [periplasm] → ADP [cytosol] + proton [cytosol] + L-methionyl-L-alanine [cytosol] + hydrogenphosphate [cytosol]

194. L-methionine-R-sulfoxide diffusion extracellular to periplasm
   L-methionine-R-sulfoxide [extracellular space] ⇌ L-methionine-R-sulfoxide [periplasm]

195. L-methionine R-oxide transport via ABC system, periplasmatic
   ATP [cytosol] + Water [cytosol] + L-methionine-R-sulfoxide [periplasm] → ADP [cytosol] + proton [cytosol] + L-methionine-R-sulfoxide [cytosol] + hydrogenphosphate [cytosol]

196. L-Methionine Sulfoxide diffusion extracellular to periplasm
   L-Methionine Sulfoxide [extracellular space] ⇌ L-Methionine Sulfoxide [periplasm]

197. L-methionine S-oxide transport via ABC system, periplasmatic
   ATP [cytosol] + Water [cytosol] + L-Methionine Sulfoxide [periplasm] → ADP [cytosol] + proton [cytosol] + L-Methionine Sulfoxide [cytosol] + hydrogenphosphate [cytosol]

198. D-Methionine diffusion extracellular to periplasm
   D-Methionine [extracellular space] ⇌ D-Methionine [periplasm]

199. D-methionine transport via ABC system, periplasmatic
   ATP [cytosol] + Water [cytosol] + D-Methionine [periplasm] → ADP [cytosol] + proton [cytosol] + D-Methionine [cytosol] + hydrogenphosphate [cytosol]

200. L-methionine diffusion extracellular to periplasm
   L-methionine [extracellular space] ⇌ L-methionine [periplasm]

201. L-methionine transport via ABC system, periplasmatic
   ATP [cytosol] + Water [cytosol] + L-methionine [periplasm] → ADP [cytosol] + proton [cytosol] + L-methionine [cytosol] + hydrogenphosphate [cytosol]

202. magnesium diffusion extracellular to periplasm
   magnesium [extracellular space] ⇌ magnesium [periplasm]

203. magnesium transport via ABC system, periplasmatic
   ATP [cytosol] + Water [cytosol] + magnesium [periplasm] → ADP [cytosol] + proton [cytosol] + magnesium [cytosol] + hydrogenphosphate [cytosol]

204. magnesium transport in/out via permease (no H+), periplasmatic
   magnesium [cytosol] ⇌ magnesium [periplasm]

205. Mn2+ diffusion extracellular to periplasm
   Mn2+ [extracellular space] ⇌ Mn2+ [periplasm]

206. manganese transport in via proton symport, periplasmatic
   proton [periplasm] + Mn2+ [periplasm] → proton [cytosol] + Mn2+ [cytosol]

207. D-Mannitol diffusion extracellular to periplasm
   D-Mannitol [extracellular space] ⇌ D-Mannitol [periplasm]

208. mannitol transport via PEP:Pyr PTS, periplasmatic
   D-Mannitol [periplasm] + Phosphoenolpyruvate [cytosol] → D-Mannitol 1-phosphate [cytosol] + Pyruvate [cytosol]

209. 3-(n-Morpholino)Propanesulfonic Acid diffusion extracellular to periplasm
   3-(n-Morpholino)Propanesulfonic Acid [extracellular space] ⇌ 3-(n-Morpholino)Propanesulfonic Acid [periplasm]

210. MOPS transport via ABC system, periplasmatic
   ATP [cytosol] + Water [cytosol] + 3-(n-Morpholino)Propanesulfonic Acid [periplasm] → ADP [cytosol] + proton [cytosol] + 3-(n-Morpholino)Propanesulfonic Acid [cytosol] + hydrogenphosphate [cytosol]

211. Menaquinone 7 diffusion extracellular to periplasm
   Menaquinone 7 [extracellular space] ⇌ Menaquinone 7 [periplasm]

212. Menaquinone secretion (menaquinone 7), periplasmatic
   Menaquinone 7 [periplasm] → Menaquinone 7 [cytosol]

213. methanesulfonate diffusion extracellular to periplasm
   methanesulfonate [extracellular space] ⇌ methanesulfonate [periplasm]

214. methanesulfonate transport via ABC system (periplasm), periplasmatic
   ATP [cytosol] + Water [cytosol] + methanesulfonate [periplasm] → ADP [cytosol] + proton [cytosol] + methanesulfonate [cytosol] + hydrogenphosphate [cytosol]

215. Sodium diffusion extracellular to periplasm
   Sodium [extracellular space] ⇌ Sodium [periplasm]

216. Nitrosochloramphenicol diffusion extracellular to periplasm
   Nitrosochloramphenicol [extracellular space] ⇌ Nitrosochloramphenicol [periplasm]

217. Nitrosochloramphenicol transport, reversible, hypothetical reaction, periplasmatic
   Nitrosochloramphenicol [periplasm] ⇌ Nitrosochloramphenicol [cytosol]

218. Transport of Ammonium ion, periplasmatic
   Ammonium [periplasm] ⇌ Ammonium [cytosol]

219. Ammonium diffusion extracellular to periplasm
   Ammonium [extracellular space] ⇌ Ammonium [periplasm]

220. Nitrite diffusion extracellular to periplasm
   Nitrite [extracellular space] ⇌ Nitrite [periplasm]

221. nitrite transport in via proton symport, reversible, periplasmatic
   proton [periplasm] + Nitrite [periplasm] ⇌ proton [cytosol] + Nitrite [cytosol]

222. Nitrate diffusion extracellular to periplasm
   Nitrate [extracellular space] ⇌ Nitrate [periplasm]

223. nitrate transport in via proton symport, periplasmatic
   proton [periplasm] + Nitrate [periplasm] → proton [cytosol] + Nitrate [cytosol]

224. Nitrazepam, Benzalin, Neozepam diffusion extracellular to periplasm
   Nitrazepam, Benzalin, Neozepam [extracellular space] ⇌ Nitrazepam, Benzalin, Neozepam [periplasm]

225. Nitrazepam transport, reversible, hypothetical reaction, periplasmatic
   Nitrazepam, Benzalin, Neozepam [periplasm] ⇌ Nitrazepam, Benzalin, Neozepam [cytosol]

226. O2 transport in via diffusion, periplasmatic
   O2 [periplasm] → O2 [cytosol]

227. O2 diffusion extracellular to periplasm
   O2 [extracellular space] ⇌ O2 [periplasm]

228. octadecanoate (n-C18:0) diffusion extracellular to periplasm
   octadecanoate (n-C18:0) [extracellular space] ⇌ octadecanoate (n-C18:0) [periplasm]

229. Octadecanoate transport via proton symport, periplasmatic
   proton [periplasm] + octadecanoate (n-C18:0) [periplasm] → proton [cytosol] + octadecanoate (n-C18:0) [cytosol]

230. Oxalate secretion by diffusion, periplasmatic
   oxalate(2-) [cytosol] → oxalate(2-) [periplasm]

231. oxalate(2-) diffusion extracellular to periplasm
   oxalate(2-) [extracellular space] ⇌ oxalate(2-) [periplasm]

232. phenylacetate diffusion extracellular to periplasm
   phenylacetate [extracellular space] ⇌ phenylacetate [periplasm]

233. phenylacetate transport in via proton symporter, periplasmatic
   proton [periplasm] + phenylacetate [periplasm] ⇌ proton [cytosol] + phenylacetate [cytosol]

234. Lead diffusion extracellular to periplasm
   Lead [extracellular space] ⇌ Lead [periplasm]

235. Lead (Pb+2) ABC transporter, periplasmatic
   ATP [cytosol] + Water [cytosol] + Lead [cytosol] → ADP [cytosol] + proton [cytosol] + Lead [periplasm] + hydrogenphosphate [cytosol]

236. Protoheme diffusion extracellular to periplasm
   Protoheme [extracellular space] ⇌ Protoheme [periplasm]

237. Heme transport via ABC system, periplasmatic
   ATP [cytosol] + Water [cytosol] + Protoheme [periplasm] → ADP [cytosol] + proton [cytosol] + Protoheme [cytosol] + hydrogenphosphate [cytosol]

238. L-phenylalanine diffusion extracellular to periplasm
   L-phenylalanine [extracellular space] ⇌ L-phenylalanine [periplasm]

239. L-phenylalanine reversible transport via proton symport, periplasmatic
   proton [periplasm] + L-phenylalanine [periplasm] ⇌ proton [cytosol] + L-phenylalanine [cytosol]

240. keto-phenylpyruvate diffusion extracellular to periplasm
   keto-phenylpyruvate [extracellular space] ⇌ keto-phenylpyruvate [periplasm]

241. Phenylpyruvate transport in via proton symport reversible, periplasmatic
   proton [periplasm] + keto-phenylpyruvate [periplasm] ⇌ proton [cytosol] + keto-phenylpyruvate [cytosol]

242. phosphate transport via ABC system, periplasmatic
   ATP [cytosol] + Water [cytosol] + hydrogenphosphate [periplasm] → ADP [cytosol] + proton [cytosol] + 2 hydrogenphosphate [cytosol]

243. PIt6b irreversible, periplasmatic
   proton [periplasm] + hydrogenphosphate [periplasm] → proton [cytosol] + hydrogenphosphate [cytosol]

244. PIt7ir, periplasmatic
   3 Sodium [periplasm] + hydrogenphosphate [periplasm] → 3 Sodium [cytosol] + hydrogenphosphate [cytosol]

245. hydrogenphosphate diffusion extracellular to periplasm
   hydrogenphosphate [extracellular space] ⇌ hydrogenphosphate [periplasm]

246. Diphosphate export via proton symport, periplasmatic
   proton [cytosol] + Diphosphate [cytosol] → proton [periplasm] + Diphosphate [periplasm]

247. Diphosphate diffusion extracellular to periplasm
   Diphosphate [extracellular space] ⇌ Diphosphate [periplasm]

248. L-proline diffusion extracellular to periplasm
   L-proline [extracellular space] ⇌ L-proline [periplasm]

249. Transport of Proline via Pat4, periplasmatic
   L-proline [periplasm] ⇌ L-proline [cytosol]

250. L-proline transport via ABC system, periplasmatic
   ATP [cytosol] + Water [cytosol] + L-proline [periplasm] → ADP [cytosol] + proton [cytosol] + hydrogenphosphate [cytosol] + L-proline [cytosol]

251. L proline transport in via proton symport, periplasmatic
   proton [periplasm] + L-proline [periplasm] → proton [cytosol] + L-proline [cytosol]

252. Na+/Proline-L Symporter, periplasmatic
   Sodium [periplasm] + L-proline [periplasm] → Sodium [cytosol] + L-proline [cytosol]

253. Putrescine diffusion extracellular to periplasm
   Putrescine [extracellular space] ⇌ Putrescine [periplasm]

254. putrescine transport in via proton symport, periplasmatic
   proton [periplasm] + Putrescine [periplasm] ⇌ proton [cytosol] + Putrescine [cytosol]

255. Salicin diffusion extracellular to periplasm
   Salicin [extracellular space] ⇌ Salicin [periplasm]

256. salicin transport via PEP:Pyr PTS, periplasmatic
   Phosphoenolpyruvate [cytosol] + Salicin [periplasm] → Pyruvate [cytosol] + Salicin 6-phosphate [cytosol]

257. D-glucitol diffusion extracellular to periplasm
   D-glucitol [extracellular space] ⇌ D-glucitol [periplasm]

258. D sorbitol transport via PEPPyr PTS, periplasmatic
   Phosphoenolpyruvate [cytosol] + D-glucitol [periplasm] → Pyruvate [cytosol] + D-Sorbitol 6-phosphate [cytosol]

259. D-serine diffusion extracellular to periplasm
   D-serine [extracellular space] ⇌ D-serine [periplasm]

260. d_Serine transport via proton symport, periplasmatic
   proton [periplasm] + D-serine [periplasm] ⇌ proton [cytosol] + D-serine [cytosol]

261. L-serine diffusion extracellular to periplasm
   L-serine [extracellular space] ⇌ L-serine [periplasm]

262. L-serine reversible transport via proton symport, periplasmatic
   proton [periplasm] + L-serine [periplasm] ⇌ proton [cytosol] + L-serine [cytosol]

263. sulfate diffusion extracellular to periplasm
   sulfate [extracellular space] ⇌ sulfate [periplasm]

264. sulfate transport in via proton symport, periplasmatic
   proton [periplasm] + sulfate [periplasm] ⇌ proton [cytosol] + sulfate [cytosol]

265. sulfate transport via ABC system, periplasmatic, EC 3.6.3.25
   ATP [cytosol] + Water [cytosol] + sulfate [periplasm] → ADP [cytosol] + proton [cytosol] + hydrogenphosphate [cytosol] + sulfate [cytosol]

266. Spermidine diffusion extracellular to periplasm
   Spermidine [extracellular space] ⇌ Spermidine [periplasm]

267. spermidine transport via ABC system, periplasmatic, EC 3.6.3.31
   ATP [cytosol] + Water [cytosol] + Spermidine [periplasm] → ADP [cytosol] + proton [cytosol] + hydrogenphosphate [cytosol] + Spermidine [cytosol]

268. Succinate diffusion extracellular to periplasm
   Succinate [extracellular space] ⇌ Succinate [periplasm]

269. succinate transport via proton symport (2 H), periplasmatic
   2 proton [periplasm] + Succinate [periplasm] → 2 proton [cytosol] + Succinate [cytosol]

270. succinate transport via proton symport, periplasmatic
   proton [periplasm] + Succinate [periplasm] ⇌ proton [cytosol] + Succinate [cytosol]

271. Sucrose diffusion extracellular to periplasm
   Sucrose [extracellular space] ⇌ Sucrose [periplasm]

272. sucrose transport via PEP:Pyr PTS, periplasmatic
   Phosphoenolpyruvate [cytosol] + Sucrose [periplasm] → Pyruvate [cytosol] + Sucrose 6-phosphate [cytosol]

273. sulfoacetate diffusion extracellular to periplasm
   sulfoacetate [extracellular space] ⇌ sulfoacetate [periplasm]

274. sulfoacetate transport via ABC system, periplasmatic
   ATP [cytosol] + Water [cytosol] + sulfoacetate [periplasm] → ADP [cytosol] + proton [cytosol] + hydrogenphosphate [cytosol] + sulfoacetate [cytosol]

275. Taurine diffusion extracellular to periplasm
   Taurine [extracellular space] ⇌ Taurine [periplasm]

276. taurine transport via ABC system, periplasmatic, EC 3.6.3.36
   ATP [cytosol] + Water [cytosol] + Taurine [periplasm] → ADP [cytosol] + proton [cytosol] + hydrogenphosphate [cytosol] + Taurine [cytosol]

277. Thiamin diffusion extracellular to periplasm
   Thiamin [extracellular space] ⇌ Thiamin [periplasm]

278. Thiamine Transport in via Proton Antiport, periplasmatic
   proton [cytosol] + Thiamin [periplasm] ⇌ proton [periplasm] + Thiamin [cytosol]

279. Trehalose diffusion extracellular to periplasm
   Trehalose [extracellular space] ⇌ Trehalose [periplasm]

280. trehalose transport via PEP:Pyr PTS, periplasmatic, EC 2.7.1.69
   Phosphoenolpyruvate [cytosol] + Trehalose [periplasm] → Pyruvate [cytosol] + alpha,alpha-Trehalose 6-phosphate [cytosol]

281. L-tryptophan diffusion extracellular to periplasm
   L-tryptophan [extracellular space] ⇌ L-tryptophan [periplasm]

282. L-tryptophan reversible transport via proton symport, periplasmatic
   proton [periplasm] + L-tryptophan [periplasm] ⇌ proton [cytosol] + L-tryptophan [cytosol]

283. thiosulfate(2-) diffusion extracellular to periplasm
   thiosulfate(2-) [extracellular space] ⇌ thiosulfate(2-) [periplasm]

284. thiosulfate transport via ABC system, periplasmatic, EC 3.6.3.25
   ATP [cytosol] + Water [cytosol] + thiosulfate(2-) [periplasm] → ADP [cytosol] + proton [cytosol] + hydrogenphosphate [cytosol] + thiosulfate(2-) [cytosol]

285. tetradecanoate (n-C14:0) diffusion extracellular to periplasm
   tetradecanoate (n-C14:0) [extracellular space] ⇌ tetradecanoate (n-C14:0) [periplasm]

286. Tetradecanoate transport via proton symport, periplasmatic
   proton [periplasm] + tetradecanoate (n-C14:0) [periplasm] → proton [cytosol] + tetradecanoate (n-C14:0) [cytosol]

287. L-tyrosine diffusion extracellular to periplasm
   L-tyrosine [extracellular space] ⇌ L-tyrosine [periplasm]

288. L-tyrosine reversible transport via proton symport, periplasmatic
   proton [periplasm] + L-tyrosine [periplasm] ⇌ proton [cytosol] + L-tyrosine [cytosol]

289. uracil diffusion extracellular to periplasm
   uracil [extracellular space] ⇌ uracil [periplasm]

290. uracil transport in via proton symport, periplasmatic
   proton [periplasm] + uracil [periplasm] → proton [cytosol] + uracil [cytosol]

291. Urea diffusion extracellular to periplasm
   Urea [extracellular space] ⇌ Urea [periplasm]

292. L-valine diffusion extracellular to periplasm
   L-valine [extracellular space] ⇌ L-valine [periplasm]

293. L-valine reversible transport via proton symport, periplasmatic
   proton [periplasm] + L-valine [periplasm] ⇌ proton [cytosol] + L-valine [cytosol]

294. Xanthine diffusion extracellular to periplasm
   Xanthine [extracellular space] ⇌ Xanthine [periplasm]

295. xanthine transport in via proton symport, periplasmatic
   proton [periplasm] + Xanthine [periplasm] → proton [cytosol] + Xanthine [cytosol]

Subsystem: Transport, periplasmatic